S-adenosyl-L-methionine salvage I in an organism or community that the file does not name
Subsystem of output_orthofinder_from_CFT073 (PaulineGHG/aucomana), a genome-scale metabolic model of an organism or community that the file does not name. It holds 3 reactions and 3 genes.

reaction | equation | compartment | EC | gene rule | PMID
MTA/SAH nucleosidase | S-adenosyl-L-homocysteine + H2O → S-ribosyl-L-homocysteine + adenine | cytosol | - | SF0151 | -
5-methyltetrahydropteroyltriglutamate-- homocysteine methyltransferase | 5-methyltetrahydropteroyl tri-L-glutamate + L-homocysteine → tetrahydropteroyl tri-L-glutamate + L-methionine | cytosol | - | SF3907 | -
S-adenosylmethionine synthetase | ATP + H2O + L-methionine → S-adenosyl-L-methionine + phosphate + diphosphate | cytosol | - | SF2933 | -